Vitamin B2 metabolism in Helicobacter pylori HP260BFii
Subsystem of AGORA2 Helicobacter pylori HP260BFii, a genome-scale metabolic model of Helicobacter pylori HP260BFii, version 2.01. It holds 12 reactions and 11 genes.
Reactions are grouped by the subsystem they have in other AGORA2 strains.

reaction | equation | compartment | EC | gene rule | PMID
3,4-Dihydroxy-2-butanone-4-phosphate synthase | D-ribulose 5-phosphate(2-) → 3,4-dihydroxy-2-butanone 4-phosphate + Formate + H+ | cytoplasm | 4.1.99.12 | 1159079.3.15_6.peg | -
riboflavin synthase | 4-(1-D-Ribitylamino)-5-aminouracil + 3,4-dihydroxy-2-butanone 4-phosphate → 6,7-Dimethyl-8-(1-D-ribityl)lumazine + 2 H2O + phosphate | cytoplasm | 2.5.1.9 | 1159079.3.635_8.peg | -
riboflavin synthase | 2 6,7-Dimethyl-8-(1-D-ribityl)lumazine → 4-(1-D-Ribitylamino)-5-aminouracil + Riboflavin | cytoplasm | 2.5.1.9 | 1159079.3.616_10.peg | -
Riboflavin Kinase | ATP + Riboflavin → ADP + FMN + H+ | cytoplasm | 2.7.1.26 | 1159079.3.990_17_19.peg | -
FMN Adenylyltransferase | ATP + FMN + H+ → FAD + Diphosphate | cytoplasm | 2.7.7.2 | 1159079.3.990_17_19.peg | -
diaminohydroxyphosphoribosylaminopryrimidine deaminase (25drapp) | 2,5-Diamino-6-(ribosylamino)-4-(3H)-pyrimidinone 5-phosphate + H2O + H+ → 5-Amino-6-(5-phosphoribosylamino)uracil + Ammonium | cytoplasm | 3.5.4.26 | 1159079.3.279_2_5.peg | -
5-amino-6-(5-phosphoribosylamino)uracil reductase | 5-Amino-6-(5-phosphoribosylamino)uracil + H+ + NADPH → 5-Amino-6-(5-phosphoribitylamino)uracil + NADP+ | cytoplasm | 1.1.1.193 | 1159079.3.279_2_5.peg | -
Ferroxidase | 4 Fe2+ + 4 H+ + O2 → 4 Fe3+ + 2 H2O | cytoplasm | 1.16.3.1 | HMPREF1451_RS09300 | -
GTP cyclohydrolase II | GTP + 3 H2O → 2,5-Diamino-6-hydroxy-4-(5-phosphoribosylamino)-pyrimidine + Formate + 2 H+ + Diphosphate | cytoplasm | 3.5.4.25 | 1159079.3."12.peg or 1159079.3.15_6".peg | -
diaminohydroxyphosphoribosylaminopyrimidine deaminase | 2,5-Diamino-6-hydroxy-4-(5-phosphoribosylamino)-pyrimidine + H2O + H+ → 5-Amino-6-(5-phosphoribosylamino)uracil + Ammonium | cytoplasm | 3.5.4.26 | HMPREF1451_RS03330 and HMPREF1451_RS03330 | -
GTP diphosphokinase | ATP + GTP → AMP + Guanosine 3-diphosphate 5-triphosphate + H+ | cytoplasm | 2.7.6.5 | HMPREF1451_RS05990 | -
5-Nucleotidase (dTMP) | H2O + NMN → phosphate + N-Ribosylnicotinamide | cytoplasm | 3.1.3.35, 3.1.3.5, 3.1.3.89 | WP_001954536.1 | -

Genes: 1159079.3.279_2_5.peg, 1159079.3.15_6.peg, HMPREF1451_RS03330, HMPREF1451_RS09300, 1159079.3.990_17_19.peg, 1159079.3."12.peg, 1159079.3.15_6".peg, HMPREF1451_RS05990, WP_001954536.1, 1159079.3.635_8.peg, 1159079.3.616_10.peg